Organism: Mus musculus
Category: Metabolite Pathway / Metabolic
Propagated by homology from PW024587

Summary:
A triglyceride (TG, triacylglycerol, TAG, or triacylglyceride) is an ester derived from glycerol and three fatty acids. Triglycerides are the main constituents of body fat in humans and other animals, as well as vegetable fat. They are also present in the blood to enable the bidirectional transference of adipose fat and blood glucose from the liver, and are a major component of human skin oils. (Wikipedia) De novo biosynthesis of triglycerides is also known as the phosphatidic acid pathway, and it is mainly associated with the liver and adipose tissue. All membrane-localized enzymes are coloured dark green in the image. First, dihydroxyacetone phosphate (or glycerone phosphate) from glycolysis is used by the cytosolic enzyme glycerol-3-phosphate dehydrogenase [NAD(+)] to synthesize sn-glycerol 3-phosphate. Second, the mitochondrial outer membrane enzyme glycerol-3-phosphate acyltransferase esterifies an acyl-group to the sn-1 position of sn-glycerol 3-phosphate to form 1-acyl-sn-glycerol 3-phosphate (lysophosphatidic acid or LPA). The next three steps are localized to the endoplasmic reticulum membrane. The enzyme 1-acyl-sn-glycerol-3-phosphate acyltransferase converts LPA into phosphatidic acid (1,2-diacyl-sn-glycerol 3-phosphate) by esterifying an acyl-group to the sn-2 position of the glycerol backbone. Next, magnesium-dependent phosphatidate phosphatase catalyzes the conversion of phosphatidic acid into diacylglycerol. Last, the enzyme diacylglycerol O-acyltransferase synthesizes triacylglycerol from diacylglycerol and a fatty acyl-CoA.

Reactions among these elements:
1. Dihydroxyacetone phosphate + NADH => Glycerol 3-phosphate + NAD; catalysed by Glycerol-3-phosphate dehydrogenase [NAD(+)], cytoplasmic (Gpd1)
2. Erucoyl-CoA + Glycerol 3-phosphate => Coenzyme A + LysoPA(22:1(13Z)/0:0); catalysed by Glycerol-3-phosphate acyltransferase (Gpam)
3. LysoPA(22:1(13Z)/0:0) + Stearidonoyl-CoA => Coenzyme A + PA(22:1(13Z)/18:4(6Z,9Z,12Z,15Z)); catalysed by 1-Acyl-sn-glycerol-3-phosphate acyltransferase
4. PA(22:1(13Z)/18:4(6Z,9Z,12Z,15Z)) + Water => DG(22:1(13Z)/18:4(6Z,9Z,12Z,15Z)/0:0) + Phosphate; catalysed by Phosphatidate phosphatase
5. DG(22:1(13Z)/18:4(6Z,9Z,12Z,15Z)/0:0) + Docosadienoyl-CoA => TG(22:1(13Z)/18:4(6Z,9Z,12Z,15Z)/22:2(13Z,16Z)) + Coenzyme A; catalysed by Diacylglycerol O-acyltransferase

Proteins:
Glycerol-3-phosphate dehydrogenase [NAD(+)], cytoplasmic (Gpd1, P13707); Glycerol-3-phosphate dehydrogenase [NAD(+)], cytoplasmic (Gpd1, Q5DTS5); Glycerol-3-phosphate acyltransferase; 1-acyl-sn-glycerol-3-phosphate acyltransferase

Genes in the diagram:
Gpam, Agpat1, Lpin1, Dgat1

Metabolites:
Coenzyme A; DG(22:1(13Z)/18:4(6Z,9Z,12Z,15Z)/0:0); Dihydroxyacetone phosphate; Docosadienoyl-CoA; Erucoyl-CoA; Glycerol 3-phosphate; Hydrogen Ion; LysoPA(22:1(13Z)/0:0); NAD; NADH; PA(22:1(13Z)/18:4(6Z,9Z,12Z,15Z)); Phosphate; Stearidonoyl-CoA; TG(22:1(13Z)/18:4(6Z,9Z,12Z,15Z)/22:2(13Z,16Z)); Water

References:
PMID 3027100, PMID 3755721, PMID 3015943, PMID 1721057, PMID 16682971, PMID 16141072, PMID 9299423, PMID 14656967, PMID 15367102, PMID 11792863, PMID 11138012, PMID 9789033

Pathway: De Novo Triacylglycerol Biosynthesis TG(22:1(13Z)/18:4(6Z,9Z,12Z,15Z)/22:2(13Z,16Z)) (SMP0137051, PW138719)